Pathway: Folate biosynthesis - Exiguobacterium sp. N4-1P
KEGG pathway exi00790
Organism: Exiguobacterium sp. N4-1P (Prokaryotes > Bacteria > Bacilli > Exiguobacterium)
The steps and any description are KEGG's general ones. This genome's genes are matched to them by orthology.
Only part of this genome's gene assignments is listed here.
Class: Metabolism > Metabolism of cofactors and vitamins

Reactions:
- 7,8-Dihydroneopterin 3'-triphosphate => 7,8-Dihydroneopterin. 7,8-Dihydroneopterin 3'-triphosphate + 3 H2O <=> 7,8-Dihydroneopterin + 3 Orthophosphate (R04620, EC 3.1.3.1). Catalysed by alkaline phosphatase: A0126_06960, A0126_17235.
- 7,8-Dihydroneopterin => 6-(Hydroxymethyl)-7,8-dihydropterin. 7,8-Dihydroneopterin <=> Glycolaldehyde + 6-(Hydroxymethyl)-7,8-dihydropterin (R03504, EC 4.1.2.25). Catalysed by 7,8-dihydroneopterin aldolase/epimerase/oxygenase: folB (A0126_00345), folB (A0126_15905).
- 6-(Hydroxymethyl)-7,8-dihydropterin => 6-Hydroxymethyl-7,8-dihydropterin diphosphate. ATP + 6-(Hydroxymethyl)-7,8-dihydropterin <=> AMP + 6-Hydroxymethyl-7,8-dihydropterin diphosphate (R03503, EC 2.7.6.3). Catalysed by 2-amino-4-hydroxy-6-hydroxymethyldihydropteridine diphosphokinase: folK (A0126_00350), folK (A0126_15910).
- 6-(Hydroxymethyl)-7,8-dihydropterin => Dihydropteroate. 6-(Hydroxymethyl)-7,8-dihydropterin + 4-Aminobenzoate <=> Dihydropteroate + H2O (R03066, EC 2.5.1.15). Catalysed by dihydropteroate synthase: folP (A0126_00340), folP (A0126_15900).
- 6-Hydroxymethyl-7,8-dihydropterin diphosphate => Dihydropteroate. 6-Hydroxymethyl-7,8-dihydropterin diphosphate + 4-Aminobenzoate <=> Diphosphate + Dihydropteroate (R03067, EC 2.5.1.15). Catalysed by dihydropteroate synthase: folP.
- GTP => 2,5-Diamino-6-(5-phospho-D-ribosylamino)pyrimidin-4(3H)-one. GTP + 4 H2O <=> Formate + 2,5-Diamino-6-(5-phospho-D-ribosylamino)pyrimidin-4(3H)-one + 2 Orthophosphate (R00425, EC 3.5.4.25). Catalysed by 3,4-dihydroxy 2-butanone 4-phosphate synthase / GTP cyclohydrolase II: A0126_13240.
- 7,8-Dihydroneopterin 3'-triphosphate => 6-Carboxy-5,6,7,8-tetrahydropterin. 7,8-Dihydroneopterin 3'-triphosphate + H2O <=> 6-Carboxy-5,6,7,8-tetrahydropterin + Acetaldehyde + Triphosphate (R09959, EC 4.1.2.50). Catalysed by 6-pyruvoyltetrahydropterin/6-carboxytetrahydropterin synthase: queD (A0126_14200).
- 6-Carboxy-5,6,7,8-tetrahydropterin => 7-Carboxy-7-carbaguanine. 6-Carboxy-5,6,7,8-tetrahydropterin <=> 7-Carboxy-7-carbaguanine + Ammonia (R10002, EC 4.3.99.3). Catalysed by 7-carboxy-7-deazaguanine synthase: queE (A0126_14205).
- 7-Carboxy-7-carbaguanine => 7-Cyano-7-carbaguanine. 2 ATP + Ammonia + 7-Carboxy-7-carbaguanine <=> 2 AMP + 2 Diphosphate + 7-Cyano-7-carbaguanine (R09978, EC 6.3.4.20). Catalysed by 7-cyano-7-deazaguanine synthase: queC (A0126_14195).
- 7,8-Dihydroneopterin 3'-triphosphate => 6-Pyruvoyltetrahydropterin. 7,8-Dihydroneopterin 3'-triphosphate <=> 6-Pyruvoyltetrahydropterin + Triphosphate (R04286, EC 4.2.3.12). Catalysed by 6-pyruvoyltetrahydropterin/6-carboxytetrahydropterin synthase: queD.
- 7,8-Dihydroneopterin => 7,8-Dihydroxanthopterin. 7,8-Dihydroneopterin + Oxygen <=> 7,8-Dihydroxanthopterin + Formate + Glycolaldehyde (R11037, EC 1.13.11.81). Catalysed by 7,8-dihydroneopterin aldolase/epimerase/oxygenase: folB.
- 7,8-Dihydroneopterin <=> 7,8-Dihydromonapterin (R11073, EC 5.1.99.8). Catalysed by 7,8-dihydroneopterin aldolase/epimerase/oxygenase: folB.
- Chorismate => 4-Amino-4-deoxychorismate. Chorismate + 2 L-Glutamine + H2O <=> 4-Amino-4-deoxychorismate + 2 L-Glutamate + Ammonia (R12939, EC 2.6.1.123). Catalysed by 4-amino-4-deoxychorismate synthase (2-amino-4-deoxychorismate-forming) component I: A0126_00325.

Modules complete in this genome:
- PreQ1 biosynthesis, GTP => 7-Aminomethyl-7-deazaguanine (M00988)
